Organism: Homo sapiens
Category: Metabolite Pathway / Metabolic

Summary
A triglyceride (TG, triacylglycerol, TAG, or triacylglyceride) is an ester derived from glycerol and three fatty acids. Triglycerides are the main constituents of body fat in humans and other animals, as well as vegetable fat. They are also present in the blood to enable the bidirectional transference of adipose fat and blood glucose from the liver, and are a major component of human skin oils. (Wikipedia) De novo biosynthesis of triglycerides is also known as the phosphatidic acid pathway, and it is mainly associated with the liver and adipose tissue. All membrane-localized enzymes are coloured dark green in the image. First, dihydroxyacetone phosphate (or glycerone phosphate) from glycolysis is used by the cytosolic enzyme glycerol-3-phosphate dehydrogenase [NAD(+)] to synthesize sn-glycerol 3-phosphate. Second, the mitochondrial outer membrane enzyme glycerol-3-phosphate acyltransferase esterifies an acyl-group to the sn-1 position of sn-glycerol 3-phosphate to form 1-acyl-sn-glycerol 3-phosphate (lysophosphatidic acid or LPA). The next three steps are localized to the endoplasmic reticulum membrane. The enzyme 1-acyl-sn-glycerol-3-phosphate acyltransferase converts LPA into phosphatidic acid (1,2-diacyl-sn-glycerol 3-phosphate) by esterifying an acyl-group to the sn-2 position of the glycerol backbone. Next, magnesium-dependent phosphatidate phosphatase catalyzes the conversion of phosphatidic acid into diacylglycerol. Last, the enzyme diacylglycerol O-acyltransferase synthesizes triacylglycerol from diacylglycerol and a fatty acyl-CoA.

Reactions and transport
1. NADH + Dihydroxyacetone phosphate + Hydrogen Ion => NAD + Glycerol 3-phosphate; enzyme: Glycerol-3-phosphate dehydrogenase [NAD(+)], cytoplasmic (GPD1)
2. Gondoyl-CoA + Glycerol 3-phosphate => Coenzyme A + LPA(20:1(11Z)/0:0); enzyme: Glycerol-3-phosphate acyltransferase 1, mitochondrial (GPAM)
3. LPA(20:1(11Z)/0:0) + Myristoleoyl-CoA => Coenzyme A + PA(20:1(11Z)/14:1(9Z)); enzyme: 1-acyl-sn-glycerol-3-phosphate acyltransferase alpha (AGPAT1)
4. Water + PA(20:1(11Z)/14:1(9Z)) => Phosphate + DG(20:1(11Z)/14:1(9Z)/0:0); enzyme: Phosphatidate phosphatase LPIN1 (LPIN1)
5. Docosadienoyl-CoA + DG(20:1(11Z)/14:1(9Z)/0:0) => Coenzyme A + TG(20:1(11Z)/14:1(9Z)/22:2(13Z,16Z)); enzyme: Diacylglycerol O-acyltransferase 1 (DGAT1)

Linked pathways
Glycolysis via Dihydroxyacetone phosphate

Proteins
Glycerol-3-phosphate acyltransferase 1, mitochondrial (GPAM, Q9HCL2); Glycerol-3-phosphate dehydrogenase [NAD(+)], cytoplasmic (GPD1, P21695); 1-acyl-sn-glycerol-3-phosphate acyltransferase alpha (AGPAT1, Q99943); Diacylglycerol O-acyltransferase 1 (DGAT1, O75907); Phosphatidate phosphatase LPIN1 (LPIN1, Q14693)

Metabolites
Coenzyme A; DG(20:1(11Z)/14:1(9Z)/0:0); Dihydroxyacetone phosphate; Docosadienoyl-CoA; Glycerol 3-phosphate; Gondoyl-CoA; Hydrogen Ion; LPA(20:1(11Z)/0:0); Myristoleoyl-CoA; NAD; NADH; PA(20:1(11Z)/14:1(9Z)); Phosphate; TG(20:1(11Z)/14:1(9Z)/22:2(13Z,16Z)); Water

References
PMID 18238778, PMID 21873652, PMID 16214399, PMID 8944226, PMID 24549054, PMID 7772607, PMID 14702039, PMID 17974005

Pathway: De Novo Triacylglycerol Biosynthesis TG(20:1(11Z)/14:1(9Z)/22:2(13Z,16Z)) (SMP0022684, PW023559)